One subsystem of Mycobacterium tuberculosis H37Rv (matthiaskoenig/cy3sbml), a genome-scale metabolic model of Mycobacterium tuberculosis H37Rv: 35 reactions and 43 genes.

- Hydrogen cyanide + Thiosulfate <=> H+ + Sulfite + Thiocyanate in the cytosol. Cyanide sulfurtransferase (EC 2.8.1.1), encoded by sseB [Rv2291].
- H+ + NADPH + Ubiquinone <=> NADP+ + Ubiquinol in the cytosol. QRr, encoded by Rv3777.
- Hydrogen peroxide + Methanol => Formaldehyde + 2 H2O in the cytosol. Peroxidase (multiple substrates) (EC 1.11.1.21, 1.11.1.6, 1.11.1.7), encoded by katG [Rv1908c].
- Formaldehyde + H2O + NAD+ => Formate + 2 H+ + NADH in the cytosol. Aldehyde dehydrogenase  formaldehyde  NAD (EC 1.2.1.46), encoded by Rv1895 or adhC [Rv3045] or mscR [Rv2259].
- ATP + CoA + Formate <=> AMP + Formyl-CoA + Diphosphate in the cytosol. FORMCOAL, no gene assigned.
- Formyl-CoA + H2O => CoA + Formate + H+ in the cytosol. Formyl coa hydrolase (EC 3.1.2.10), encoded by tesB2 [Rv2605c].
- Formate + H+ => CO2 + H2 in the cytosol. Formate-hydrogen lyase, encoded by hycD [Rv0084].
- Mycothiol conjugated methanol + NAD+ <=> H+ + Mycothiol conjugated aldehyde + NADH in the cytosol. MDFDH, encoded by Rv1895.
- H2O + Mycothiol conjugated aldehyde => Formate + H+ + Mycothiol (reduced) in the cytosol. MSHOXH, no gene assigned.
- Oxidized glutathione + 2 Mycothiol (reduced) <=> 2 Reduced glutathione + Mycothiol (oxidized - dimer) in the cytosol. MYCTR2, encoded by mtr [Rv2855].
- 2 Mycothiol (reduced) + NADP+ <=> H+ + Mycothiol (oxidized - dimer) + NADPH in the cytosol. MYCTR, encoded by mtr [Rv2855].
- Bimane + Mycothiol (reduced) => Bimane conjugated mycothiol (mtb) + 2 H+ in the cytosol. BMNMSHS, no gene assigned.
- Bimane conjugated mycothiol (mtb) + H2O => Acetyl-cystine-bimane + 1D-myo-inositol 2-deoxy-D-glucopyranoside in the cytosol. MSHAMID, encoded by mca [Rv1082].
- ATP + L-Cysteine + 1D-myo-inositol 2-deoxy-D-glucopyranoside => AMP + Cys-1D-myo-inositol 2-deoxy-D-glucopyranoside + 2 H+ + Diphosphate in the cytosol. Cys-1D-myo-inositol 2-deoxy-D-glucopyranoside synthase, encoded by mshC [Rv2130c].
- Acetyl-CoA + Cys-1D-myo-inositol 2-deoxy-D-glucopyranoside => CoA + Mycothiol (reduced) in the cytosol. Mycothiol synthase, encoded by mshD [Rv0819].
- N-Acetyl-D-glucosamine + 1D-myo-Inositol 1-phosphate => 1D-myo-inositol 2-Acetamido-2-deoxy-D-glucopyranoside + Phosphate in the cytosol. IACGAMS, encoded by mshA [Rv0486].
- H2O + 1D-myo-inositol 2-Acetamido-2-deoxy-D-glucopyranoside => Acetate + 1D-myo-inositol 2-deoxy-D-glucopyranoside in the cytosol. 1D-myo-inositol 2-Acetamido-2-deoxy-D-glucopyranoside deacetylase, encoded by mshB [Rv1170].
- ATP + Gamma-L-Glutamyl-L-cysteine + Glycine => ADP + Reduced glutathione + H+ + Phosphate in the cytosol. Glutathione synthetase (EC 6.3.2.3), no gene assigned.
- Reduced ferredoxin + NADP+ <=> Oxidized ferredoxin + H+ + NADPH in the cytosol. FRDO (EC 1.18.1.2), encoded by Rv2454c and Rv2455c.
- Nitric oxide + Superoxide anion => Nitrate in the cytosol. NO, no gene assigned.
- H+ + NADH + Ubiquinone-8 => NAD+ + Ubiquinol-8 in the cytosol. NADH dehydrogenase (ubiquinone-8 ), encoded by nuoC [Rv3147] and nuoB [Rv3146] and Rv0082 and nuoI [Rv3153] and nuoJ [Rv3154] and nuoA [Rv3145] and nuoN [Rv3158] and nuoE [Rv3149] and nuoL [Rv3156] and nuoH [Rv3152] and nuoF [Rv3150] and nuoD [Rv3148] and nuoM [Rv3157] and nuoK [Rv3155].
- H+ + NADH + Ubiquinone <=> NAD+ + Ubiquinol in the cytosol. NADH2r, encoded by nuoC [Rv3147] and nuoB [Rv3146] and Rv0082 and nuoI [Rv3153] and nuoJ [Rv3154] and nuoA [Rv3145] and nuoN [Rv3158] and nuoE [Rv3149] and nuoL [Rv3156] and nuoH [Rv3152] and nuoF [Rv3150] and nuoD [Rv3148] and nuoM [Rv3157] and nuoK [Rv3155].
- 2 H+ [cytosol] + Menaquinol 8 [cytosol] + 0.5 O2 [cytosol] => H2O [cytosol] + 2 H+ [extracellular space] + Menaquinone 8 [cytosol]. CYTBD2, encoded by cydC [Rv1620c] and cydD [Rv1621c] and cydB [Rv1622c] and cydA [Rv1623c].
- 2 H+ [cytosol] + 0.5 O2 [cytosol] + Ubiquinol-8 [cytosol] => H2O [cytosol] + 2 H+ [extracellular space] + Ubiquinone-8 [cytosol]. Cytochrome oxidase bd (ubiquinol-8: 2 protons), encoded by cydC [Rv1620c] and cydD [Rv1621c] and cydB [Rv1622c] and cydA [Rv1623c].
- 2 Ferricytochrome c [cytosol] + 2 H+ [cytosol] + Ubiquinol [cytosol] => 2 Ferrocytochrome c [cytosol] + 2 H+ [extracellular space] + Ubiquinone [cytosol]. CYO1a, encoded by qcrB [Rv2196] and qcrA [Rv2195] and qcrC [Rv2194].
- Hydrogen cyanide + Thiosulfate => H+ + Sulfite + Thiocyanate in the cytosol. Cyanide sulfurtransferase (EC 2.8.1.1), encoded by sseA [Rv3283].
- Carbon monoxide + 2 Ferredoxin (oxidized) 2[4Fe-4S] + H2O <=> CO2 + 2 Ferredoxin (reduced) 2[4Fe-4S] + 2 H+ in the cytosol. CODH2r, encoded by Rv0375c and Rv0373c and Rv0374c.
- 2 Hydrogen peroxide => 2 H2O + O2 in the cytosol. Catalase (EC 1.11.1.21, 1.11.1.6), encoded by katG [Rv1908c].
- Iron(II) mycobactin T <=> Fe2+ + Mycobactin T in the cytosol. FETRANS, no gene assigned.
- Reduced adrenal ferredoxin + 2 NAD+ <=> Oxidized adrenal ferredoxin + 2 NADH in the cytosol. FRDO3r, encoded by fprA [Rv3106] or fprB [Rv0886].
- Reduced adrenal ferredoxin + 2 NADP+ <=> Oxidized adrenal ferredoxin + 2 NADPH in the cytosol. FRDO2r (EC 1.18.1.6), encoded by fprA [Rv3106] or fprB [Rv0886].
- Oxidized adrenal ferredoxin + 2 Carbon monoxide + 2 H2O => Reduced adrenal ferredoxin + 2 CO2 + 2 H+ in the cytosol. CODH3, encoded by Rv0375c and Rv0373c and Rv0374c.
- Iron(III) chelated carboxymycobactin T (R=8 carbon, final carbon is carboxyl group) => Carboxymycobactin T (R=8 carbon, final carbon is carboxyl group) + Fe3+ in the cytosol. CMCBTFU, no gene assigned.
- Carboxymycobactin T (R=8 carbon, final carbon is carboxyl group) [cytosol] + Fe3+ [extracellular space] => Iron(III) chelated carboxymycobactin T (R=8 carbon, final carbon is carboxyl group) [cytosol]. CMCBTFL, no gene assigned.
- FADH2 + 2 Fe3+ => FAD + 2 Fe2+ + 2 H+ in the cytosol. Fe(III) reduction, no gene assigned.

Subsystem: Redox Metabolism